One subsystem of iDC1458 (SBGlab/introduccion_a_FLYCOP), a genome-scale metabolic model of an organism or community that the file does not name: 104 reactions and 69 genes.

reaction | equation | compartment | EC | gene rule | PMID
silver transport out via proton antiport | silver [cytosol] + H+ [extracellular space] -> H+ [cytosol] + silver [extracellular space] | several | - | ECW_m0624 and ECW_m0625 and ECW_m0626 and ECW_m0627 | -
aerobactin Fe loading reaction spontaneous | aerobactin minus Fe3 + Fe3+ -> Aerobactin | extracellular space | - | none (spontaneous) | -
aerobactin reductase | FADH2 + 2 Aerobactin -> 2 H+ + FAD + 2 aerobactin minus Fe3 + 2 Fe2+ | cytosol | - | - | -
aerobactin secretion to periplasm | H+ [periplasm] + aerobactin minus Fe3 [cytosol] -> H+ [cytosol] + aerobactin minus Fe3 [periplasm] | several | - | - | -
iron Fe2 transport out via proton antiport periplasm | H+ [periplasm] + Fe2+ [cytosol] -> H+ [cytosol] + Fe2+ [periplasm] | several | - | ECW_m4266 | -
iron II transport via ABC system periplasm | H2O [cytosol] + ATP [cytosol] + Fe2+ [periplasm] -> H+ [cytosol] + ADP [cytosol] + Phosphate [cytosol] + Fe2+ [cytosol] | several | - | ECW_m3666 | -
iron II transport in via proton symport periplasm | H+ [periplasm] + Fe2+ [periplasm] -> H+ [cytosol] + Fe2+ [cytosol] | several | - | ECW_m2624 | -
iron 2 transport in via permease no H | Fe2+ [periplasm] -> Fe2+ [cytosol] | several | - | ECW_m3305 | -
ferroxidase | 4 H+ + O2 + 4 Fe2+ -> 2 H2O + 4 Fe3+ | periplasm | 1.16.3.1 | ECW_m0120 | -
iron III transport via ABC system periplasm to cytoplasm | H2O [cytosol] + ATP [cytosol] + Fe3+ [periplasm] -> H+ [cytosol] + ADP [cytosol] + Phosphate [cytosol] + Fe3+ [cytosol] | several | 3.6.3.30 | - | -
aerobactin reductase | 2 Aerobactin + Reduced_FMN -> 2 H+ + FMN + 2 aerobactin minus Fe3 + 2 Fe2+ | cytosol | - | - | -
aerobactin reductase | 2 Aerobactin + Reduced_riboflavin -> 2 H+ + Riboflavin + 2 aerobactin minus Fe3 + 2 Fe2+ | cytosol | - | - | -
arsenate reductase | 2 Reduced_glutathione + arsenate -> H2O + Oxidized_glutathione + arsenite | cytosol | 1.20.4.1 | ECW_m3763 and ECW_m1171 | -
calcium Ca2 transport out via proton antiport periplasm | H+ [periplasm] + Calcium [cytosol] -> H+ [cytosol] + Calcium [periplasm] | several | - | ECW_m1308 | -
calcium sodium antiporter 11 | Sodium [periplasm] + Calcium [cytosol] <-> Sodium [cytosol] + Calcium [periplasm] | several | - | ECW_m3468 | -
chloride transport out via proton antiport 21 periplasm | H+ [cytosol] + 2 Chloride [periplasm] -> H+ [periplasm] + 2 Chloride [cytosol] | several | - | ECW_m0152 or ECW_m1757 | -
coprogen Fe III reductase | FADH2 + 2 coprogen -> 2 H+ + FAD + 2 Fe2+ + 2 coprogen unloaded no Fe III | cytosol | - | - | -
coprogen unloaded secretion | H+ [periplasm] + coprogen unloaded no Fe III [cytosol] -> H+ [cytosol] + coprogen unloaded no Fe III [periplasm] | several | - | - | -
coprogen unloaded secretion extracellular | H+ [periplasm] + coprogen unloaded no Fe III [periplasm] -> H+ [cytosol] + coprogen unloaded no Fe III [extracellular space] | several | - | - | -
coprogen Fe loading reaction spontaneaous | Fe3+ + coprogen unloaded no Fe III -> coprogen | extracellular space | - | none (spontaneous) | -
coprogen Fe III reductase | Reduced_FMN + 2 coprogen -> 2 H+ + FMN + 2 Fe2+ + 2 coprogen unloaded no Fe III | cytosol | - | - | -
coprogen Fe III reductase | Reduced_riboflavin + 2 coprogen -> 2 H+ + Riboflavin + 2 Fe2+ + 2 coprogen unloaded no Fe III | cytosol | - | - | -
Copper Cu 1 ABC transporter periplasm | H2O [cytosol] + ATP [cytosol] + Cu+ [cytosol] -> H+ [cytosol] + ADP [cytosol] + Phosphate [cytosol] + Cu+ [periplasm] | several | 3.6.3.54 | ECW_m0557 | -
Cuprous Oxidase Cu1 | 4 H+ + O2 + 4 Cu+ -> 2 H2O + 4 Cu2+ | periplasm | 1.16.3 | ECW_m0120 | -
copper transport in via permease no H | Cu2+ [periplasm] -> Cu2+ [cytosol] | several | - | ECW_m3305 | -
Copper Cu2 ABC transporter periplasm | H2O [cytosol] + ATP [cytosol] + Cu2+ [cytosol] -> H+ [cytosol] + ADP [cytosol] + Phosphate [cytosol] + Cu2+ [periplasm] | several | 3.6.3, 3.6.3.4 | ECW_m3730 | -
Cyanide sulfurtransferase periplasmic | Thiosulfate + Hydrogen_cyanide -> H+ + Sulfite + Thiocyanate | periplasm | 2.8.1.1 | ECW_m1404 | -
FMNH2 dependent monooxygenase | O2 + Reduced_FMN + Isethionic_acid -> H+ + H2O + Glycolaldehyde + FMN + Sulfite | cytosol | 1.14.14.5 | ECW_m1045 | -
FMNH2 dependent monooxygenase methanesulfonate | O2 + Reduced_FMN + methanesulfonate -> H+ + H2O + FMN + Sulfite + Formaldehyde | cytosol | 1.14.14.34, 1.14.14.5, 1.14.14. | ECW_m1045 | -
FMNH2 dependent monooxygenase ethanesulfonate | O2 + Reduced_FMN + ethanesulfonate -> H+ + H2O + Acetaldehyde + FMN + Sulfite | cytosol | - | ECW_m1045 | -
FMNH2 dependent monooxygenase butanesulfonate | O2 + Reduced_FMN + butanesulfonate -> H+ + H2O + FMN + Butanal + Sulfite | cytosol | 1.14.14.5 | ECW_m1045 | -
FMNH2 dependent monooxygenase sulfoacetate | O2 + Reduced_FMN + sulfoacetate -> H+ + H2O + FMN + Sulfite + Glyoxylate | cytosol | - | ECW_m1045 | -
ferric 2 3 dihydroxybenzoylserine transport via ABC system periplasm | H2O [cytosol] + ATP [cytosol] + ferric 2 3 dihydroxybenzoylserine [periplasm] -> H+ [cytosol] + ADP [cytosol] + Phosphate [cytosol] + ferric 2 3 dihydroxybenzoylserine [cytosol] | several | - | ECW_m0647 and ECW_m0643 and ECW_m0645 and ECW_m0644 | -
release of Fe III from ferric 2 3 dihydroxybenzoylserine | ferric 2 3 dihydroxybenzoylserine -> Fe3+ + 2 3 dihydroxybenzoylserine | cytosol | - | - | -
ferric dicitrate transport via ABC system periplasm | H2O [cytosol] + ATP [cytosol] + Fe III hydroxamate [periplasm] -> H+ [cytosol] + ADP [cytosol] + Phosphate [cytosol] + Fe III hydroxamate [cytosol] | several | - | ECW_m0150 and ECW_m0148 and ECW_m0149 | -
Fe III hydroxamate reductase | FADH2 + 2 Fe III hydroxamate -> 2 H+ + FAD + 2 Fe2+ + 2 Fe III hydoxamate unloaded | cytosol | - | - | -
Fe III hydroxamate unloaded secretion | H+ [periplasm] + Fe III hydoxamate unloaded [cytosol] -> H+ [cytosol] + Fe III hydoxamate unloaded [periplasm] | several | - | - | -
Fe III hydroxamate unloaded secretion extracellular | H+ [periplasm] + Fe III hydoxamate unloaded [periplasm] -> H+ [cytosol] + Fe III hydoxamate unloaded [extracellular space] | several | - | - | -
Fe III hydroxamate Fe loading reaction spontaneaous | Fe3+ + Fe III hydoxamate unloaded -> Fe III hydroxamate | extracellular space | - | none (spontaneous) | -
Fe III hydroxamate reductase | Reduced_FMN + 2 Fe III hydroxamate -> 2 H+ + FMN + 2 Fe2+ + 2 Fe III hydoxamate unloaded | cytosol | - | - | -
Fe III hydroxamate reductase | Reduced_riboflavin + 2 Fe III hydroxamate -> 2 H+ + Riboflavin + 2 Fe2+ + 2 Fe III hydoxamate unloaded | cytosol | - | - | -
ferrichrome transport via ABC system periplasm | H2O [cytosol] + ATP [cytosol] + Ferrichrome [periplasm] -> H+ [cytosol] + ADP [cytosol] + Phosphate [cytosol] + Ferrichrome [cytosol] | several | 3.6.3.34 | ECW_m0150 and ECW_m0148 and ECW_m0149 | -
Ferrichrome reductase | FADH2 + 2 Ferrichrome -> 2 H+ + FAD + 2 Fe2+ + 2 Ferrichrome minus Fe III | cytosol | - | - | -
ferrichrome minus Fe secretion to periplasm | H+ [periplasm] + Ferrichrome minus Fe III [cytosol] -> H+ [cytosol] + Ferrichrome minus Fe III [periplasm] | several | - | - | -
ferrichrome minus Fe secretion to extracellular | H+ [periplasm] + Ferrichrome minus Fe III [periplasm] -> H+ [cytosol] + Ferrichrome minus Fe III [extracellular space] | several | - | - | -
ferrichrome Fe III loading reaction spontaneous | Fe3+ + Ferrichrome minus Fe III -> Ferrichrome | extracellular space | - | none (spontaneous) | -
Ferrichrome reductase | Reduced_FMN + 2 Ferrichrome -> 2 H+ + FMN + 2 Fe2+ + 2 Ferrichrome minus Fe III | cytosol | - | - | -
Ferrichrome reductase | Reduced_riboflavin + 2 Ferrichrome -> 2 H+ + Riboflavin + 2 Fe2+ + 2 Ferrichrome minus Fe III | cytosol | - | - | -
Fe enterobactin transport via ABC system periplasm | H2O [cytosol] + ATP [cytosol] + Fe_enterobactin [periplasm] -> H+ [cytosol] + ADP [cytosol] + Phosphate [cytosol] + Fe_enterobactin [cytosol] | several | 3.6.3.34 | ECW_m0647 and ECW_m0643 and ECW_m0645 and ECW_m0644 | -
Enterochelin Esterase Fe containing | 3 H2O + Fe_enterobactin -> 3 H+ + Fe3+ + 3 2 3 dihydroxybenzoylserine | cytosol | - | ECW_m0639 | -
Fe enterobactin reduction Fe III unloading | FADH2 + 2 Fe_enterobactin -> 2 H+ + FAD + 2 Fe2+ + 2 Enterochelin | cytosol | - | - | -
Enterochelin Esterase | 3 H2O + Enterochelin -> 3 H+ + 3 2 3 dihydroxybenzoylserine | cytosol | 3.1.1 | ECW_m0639 | -
Fe enterobactin reduction Fe III unloading | Reduced_FMN + 2 Fe_enterobactin -> 2 H+ + FMN + 2 Fe2+ + 2 Enterochelin | cytosol | - | - | -
Fe enterobactin reduction Fe III unloading | Reduced_riboflavin + 2 Fe_enterobactin -> 2 H+ + Riboflavin + 2 Fe2+ + 2 Enterochelin | cytosol | - | - | -
enterochelin transport secretion periplasm | H+ [periplasm] + Enterochelin [periplasm] -> H+ [cytosol] + Enterochelin [extracellular space] | several | - | - | -
enterobactin Fe III binding spontaneous | Fe3+ + Enterochelin -> Fe_enterobactin | extracellular space | - | none (spontaneous) | -
ferroxamine transport via ABC system periplasm | H2O [cytosol] + ATP [cytosol] + ferroxamine [periplasm] -> H+ [cytosol] + ADP [cytosol] + Phosphate [cytosol] + ferroxamine [cytosol] | several | - | ECW_m0150 and ECW_m0148 and ECW_m0149 | -
ferroxamine reductase | FADH2 + 2 ferroxamine -> 2 H+ + FAD + 2 Fe2+ + 2 ferroxamine minus Fe 3 | cytosol | - | - | -
ferroxamine minus Fe3 secretion to periplasm | H+ [periplasm] + ferroxamine minus Fe 3 [cytosol] -> H+ [cytosol] + ferroxamine minus Fe 3 [periplasm] | several | - | - | -
ferroxamine minus Fe3 secretion to extracellular | H+ [periplasm] + ferroxamine minus Fe 3 [periplasm] -> H+ [cytosol] + ferroxamine minus Fe 3 [extracellular space] | several | - | - | -
ferroxamine Fe3 loading reaction spontaneous | Fe3+ + ferroxamine minus Fe 3 -> ferroxamine | extracellular space | - | none (spontaneous) | -
ferroxamine reductase | Reduced_FMN + 2 ferroxamine -> 2 H+ + FMN + 2 Fe2+ + 2 ferroxamine minus Fe 3 | cytosol | - | - | -
ferroxamine reductase | Reduced_riboflavin + 2 ferroxamine -> 2 H+ + Riboflavin + 2 Fe2+ + 2 ferroxamine minus Fe 3 | cytosol | - | - | -
Hydrogen sulfide oxidation | 2 O2 + Hydrogen_sulfide -> 2 H+ + Sulfate | cytosol | - | - | -
Mercury Hg2 ABC transporter periplasm | H2O [cytosol] + ATP [cytosol] + Hg2+ [cytosol] -> H+ [cytosol] + ADP [cytosol] + Phosphate [cytosol] + Hg2+ [periplasm] | several | - | ECW_m3730 | -
mercury Hg2 transport out via proton antiport periplasm | H+ [periplasm] + Hg2+ [cytosol] -> H+ [cytosol] + Hg2+ [periplasm] | several | - | ECW_m4266 | -
magnesium Mg2 transport inout via proton antiport periplasm | 2 H+ [cytosol] + magnesium [periplasm] <-> 2 H+ [periplasm] + magnesium [cytosol] | several | - | - | -
magnesium 2 transport in via diffusion | magnesium [periplasm] -> magnesium [cytosol] | several | - | ECW_m4117 | -
Magnesium Mg2 ABC transporter ubtake periplasm | H2O [cytosol] + ATP [cytosol] + magnesium [periplasm] -> H+ [cytosol] + ADP [cytosol] + Phosphate [cytosol] + magnesium [cytosol] | several | 3.6.3.2 | ECW_m4604 | -
molybdate transport via ABC system periplasm | H2O [cytosol] + ATP [cytosol] + Molybdate [periplasm] -> H+ [cytosol] + ADP [cytosol] + Phosphate [cytosol] + Molybdate [cytosol] | several | 3.6.3.29 | (ECW_m2650 and ECW_m2653 and ECW_m2652 and ECW_m2651) or (ECW_m0818 and ECW_m0819 and ECW_m0820) or (ECW_m2650 and ECW_m2652 and ECW_m2651 and ECW_m4269) | -
nitrious oxide transport diffusion | Nitrous_oxide [periplasm] <-> Nitrous_oxide [cytosol] | several | - | none (spontaneous) | -
sodium proton antiporter HNA is 15 periplasm | 3 H+ [periplasm] + 2 Sodium [cytosol] -> 3 H+ [cytosol] + 2 Sodium [periplasm] | several | - | ECW_m1271 | -
sodium proton antiporter HNA is 2 periplasm | 2 H+ [periplasm] + Sodium [cytosol] -> 2 H+ [cytosol] + Sodium [periplasm] | several | - | ECW_m0018 | -
sodium transport out via proton antiport cytoplasm to periplasm | H+ [periplasm] + Sodium [cytosol] -> H+ [cytosol] + Sodium [periplasm] | several | - | ECW_m0900 or ECW_m1308 | -
ammonia reversible transport periplasm | Ammonium [periplasm] <-> Ammonium [cytosol] | several | - | ECW_m0523 (can also be spontaneous) | -
NO transport diffusion | Nitric_oxide [periplasm] <-> Nitric_oxide [cytosol] | several | - | none (spontaneous) | -
o2 transport via diffusion periplasm | O2 [periplasm] <-> O2 [cytosol] | several | - | none (spontaneous) | -
phosphate reversible transport via symport periplasm | H+ [periplasm] + Phosphate [periplasm] <-> H+ [cytosol] + Phosphate [cytosol] | several | - | ECW_m3261 or ECW_m3752 | -
phosphate transport via ABC system uptake periplasm | H2O [cytosol] + ATP [cytosol] + Phosphate [periplasm] -> H+ [cytosol] + ADP [cytosol] + 2 Phosphate [cytosol] | several | 3.6.3.27 | ECW_m4025 and ECW_m4024 and ECW_m4026 and ECW_m4027 | -
SO2 transport via diffusion periplasm | sulfur_dioxide [periplasm] <-> sulfur_dioxide [cytosol] | several | - | none (spontaneous) | -
sulfate transport via ABC system periplasm | H2O [cytosol] + ATP [cytosol] + Sulfate [periplasm] -> H+ [cytosol] + ADP [cytosol] + Phosphate [cytosol] + Sulfate [cytosol] | several | 3.6.3.25 | (ECW_m2650 and ECW_m2652 and ECW_m2651 and ECW_m4269) or (ECW_m0818 and ECW_m0819 and ECW_m0820) or (ECW_m2650 and ECW_m2653 and ECW_m2652 and ECW_m2651) | -
thiosulfate transport via ABC system periplasm | H2O [cytosol] + ATP [cytosol] + Thiosulfate [periplasm] -> H+ [cytosol] + ADP [cytosol] + Phosphate [cytosol] + Thiosulfate [cytosol] | several | 3.6.3.25 | (ECW_m2650 and ECW_m2653 and ECW_m2652 and ECW_m2651) or (ECW_m2650 and ECW_m2652 and ECW_m2651 and ECW_m4269) | -
tungstate transport via ABC system periplasm | H2O [cytosol] + ATP [cytosol] + tungstate [periplasm] -> H+ [cytosol] + ADP [cytosol] + Phosphate [cytosol] + tungstate [cytosol] | several | 3.6.3.55 | ECW_m0818 and ECW_m0819 and ECW_m0820 | -
Cadmium Cd2 ABC transporter periplasm | H2O [cytosol] + ATP [cytosol] + Cadmium [cytosol] -> H+ [cytosol] + ADP [cytosol] + Phosphate [cytosol] + Cadmium [periplasm] | several | 3.6.3.3, 3.6.3.46 | ECW_m3730 | -
cadmium 2 transport in via permease no H | Cadmium [periplasm] -> Cadmium [cytosol] | several | - | ECW_m3305 | -
cadmium Cd2 transport out via proton antiport periplasm | H+ [periplasm] + Cadmium [cytosol] -> H+ [cytosol] + Cadmium [periplasm] | several | - | ECW_m0807 or ECW_m4266 | -
Cobalt Co2 ABC transporter periplasm | H2O [cytosol] + ATP [cytosol] + Co2+ [cytosol] -> H+ [cytosol] + ADP [cytosol] + Phosphate [cytosol] + Co2+ [periplasm] | several | - | ECW_m3730 | -
cobalt transport in via permease no H | Co2+ [periplasm] -> Co2+ [cytosol] | several | - | ECW_m3305 or ECW_m4117 | -
cobalt Co2 transport out via proton antiport periplasm | H+ [periplasm] + Co2+ [cytosol] -> H+ [cytosol] + Co2+ [periplasm] | several | - | ECW_m4266 or ECW_m0807 | -
Potassium ABC transporter periplasm | H2O [cytosol] + ATP [cytosol] + potassium [periplasm] -> H+ [cytosol] + ADP [cytosol] + Phosphate [cytosol] + potassium [cytosol] | several | 3.6.3.10, 3.6.3.12 | ECW_m0749 and ECW_m0748 and ECW_m0747 | -
potassium transport out via proton antiport periplasm | H+ [periplasm] + potassium [cytosol] -> H+ [cytosol] + potassium [periplasm] | several | - | ECW_m3606 or ECW_m0047 or ECW_m1308 or ECW_m0900 | -
potassium transport in via proton symport periplasm | H+ [periplasm] + potassium [periplasm] -> H+ [cytosol] + potassium [cytosol] | several | - | ECW_m1342 or ECW_m4050 or (ECW_m1387 and ECW_m3557 and ECW_m4149) | -
manganese Mn2 transport out via proton antiport periplasm | H+ [periplasm] + Mn2+ [cytosol] -> H+ [cytosol] + Mn2+ [periplasm] | several | - | ECW_m4266 or ECW_m0807 | -
manganese transport in via permease no H | Mn2+ [periplasm] -> Mn2+ [cytosol] | several | - | ECW_m3305 | -
Nickle Ni2 ABC transporter periplasm | H2O [cytosol] + ATP [cytosol] + nickel [cytosol] -> H+ [cytosol] + ADP [cytosol] + Phosphate [cytosol] + nickel [periplasm] | several | 3.6.3.24 | ECW_m3730 | -
nickel 2 transport in via permease no H | nickel [periplasm] -> nickel [cytosol] | several | - | ECW_m4117 | -
nickle Ni2 transport out via proton antiport periplasm | H+ [periplasm] + nickel [cytosol] -> H+ [cytosol] + nickel [periplasm] | several | - | ECW_m4266 or ECW_m0807 | -
nickel transport via ABC system uptake periplasm | H2O [cytosol] + ATP [cytosol] + nickel [periplasm] -> H+ [cytosol] + ADP [cytosol] + Phosphate [cytosol] + nickel [cytosol] | several | 3.6.3.24 | ECW_m4604 or (ECW_m3738 and ECW_m3739 and ECW_m3740 and ECW_m3741 and ECW_m3742) | -
nitrite transport in via proton symport reversible periplasm | H+ [periplasm] + Nitrite [periplasm] <-> H+ [cytosol] + Nitrite [cytosol] | several | - | ECW_m1316 or ECW_m3623 | -
nitrate transport in via nitrite antiport periplasm | Nitrite [cytosol] + Nitrate [periplasm] -> Nitrite [periplasm] + Nitrate [cytosol] | several | - | ECW_m1316 or ECW_m1597 | -
Zinc Zn2 ABC transporter periplasm | H2O [cytosol] + ATP [cytosol] + Zinc [cytosol] -> H+ [cytosol] + ADP [cytosol] + Phosphate [cytosol] + Zinc [periplasm] | several | 3.6.3.5 | ECW_m3730 | -
zinc transport in via permease no H | Zinc [periplasm] -> Zinc [cytosol] | several | - | ECW_m3305 | -
zinc Zn2 transport out via proton antiport periplasm | H+ [periplasm] + Zinc [cytosol] -> H+ [cytosol] + Zinc [periplasm] | several | - | ECW_m0807 or ECW_m4266 | -
zinc Zn2 transport via ABC system periplasm | H2O [cytosol] + ATP [cytosol] + Zinc [periplasm] -> H+ [cytosol] + ADP [cytosol] + Phosphate [cytosol] + Zinc [cytosol] | several | 3.6.3.5 | ECW_m2032 and ECW_m2034 and ECW_m2033 | -

Subsystem: Inorganic Ion Transport and Metabolism